One subsystem of filtered-Reactions.tbl (DriesClose/Validation-PaRMMoSaHN), a genome-scale metabolic model of an organism or community that the file does not name: 3 reactions and 2 genes.

1. glycolaldehyde:NAD+ oxidoreductase, EC 1.2.1.21
   H2O + NAD + Glycolaldehyde <=> 2 H+ + NADH + Glycolate  (cytosol)
   Genes: BCPNCO_18690

2. (S)-lactaldehyde:NAD+ oxidoreductase, EC 1.2.1.21
   H2O + NAD + L-Lactaldehyde => 2 H+ + NADH + L-Lactate  (cytosol)
   Genes: BCPNCO_18690

3. ATP:L-fuculose 1-phosphotransferase, EC 2.7.1.51
   ATP + L-Fuculose => H+ + ADP + L-Fuculose1-phosphate  (cytosol)
   Genes: BCPNCO_07035

Subsystem: D-arabinose degradation I